Purine metabolism in an organism or community that the file does not name
Subsystem of Model Exported from COBRA Toolbox (emilpaulitz/PCM), a genome-scale metabolic model of an organism or community that the file does not name. It holds 39 reactions and 59 genes.

1. 1-(5'-phosphoribosyl)-5-amino-4-(N-succinocarboxamide)-imidazole AMP-lyase (R04559), EC 4.3.2.2
   (2S)-2-[5-amino-1-(5-O-phosphonato-beta-D-ribosyl)imidazole-4-carboxamido]succinate → Fumarate + 5-amino-1-(5-phospho-D-ribosyl)imidazole-4-carboxamide  (chloroplast)

2. ATP:dAMP phosphotransferase (R01547), EC 2.7.4.3
   Adenosine 5-triphosphate + dAMP ⇌ Adenosine 5-diphosphate + dADP  (chloroplast)
   Genes: LOC125218268

3. ATP:AMP phosphotransferase (R00127), EC 2.7.4.3
   Adenosine 5-triphosphate + Adenosine 5-monophosphate ⇌ 2 Adenosine 5-diphosphate  (chloroplast)
   Genes: LOC125218268

4. ATP:nucleoside-diphosphate phosphotransferase (R00331), EC 2.7.4.6
   Adenosine 5-triphosphate + H+, proton + NDP ⇌ Adenosine 5-diphosphate + Nucleoside triphosphate  (chloroplast)
   Genes: LOC125211145 or LOC125216662

5. ATP:IDP phosphotransferase (R00722), EC 2.7.4.6
   Adenosine 5-triphosphate + H+, proton + IDP ⇌ Adenosine 5-diphosphate + ITP  (chloroplast)
   Genes: LOC125211145 or LOC125216662

6. ATP:dIDP phosphotransferase (R03530), EC 2.7.4.6
   Adenosine 5-triphosphate + H+, proton + dIDP ⇌ Adenosine 5-diphosphate + dITP  (chloroplast)
   Genes: LOC125211145 or LOC125216662

7. ATP:GMP phosphotransferase (R00332), EC 2.7.4.8
   Adenosine 5-triphosphate + GMP ⇌ Adenosine 5-diphosphate + Guanosine diphosphate + 2 H+, proton  (chloroplast)
   Note: Imported from aragem model, gpr from Uniprot

8. 1-(5-phospho-D-ribosyl)-5-amino-4-imidazolecarboxylate carboxy-lyase (R04209), EC 4.1.1.21
   H+, proton + 5-amino-1-(5-phosphonato-D-ribosyl)imidazolium-4-carboxylate ⇌ CO2, carbon dioxide + 5-Aminoimidazole ribonucleotide  (chloroplast)
   Genes: LOC125208971

9. ATP:dGDP phosphotransferase (R01857), EC 2.7.4.6
   Adenosine 5-triphosphate + H+, proton + dGDP → Adenosine 5-diphosphate + dGTP  (chloroplast)
   Genes: LOC125211145 or LOC125216662

10. D-Ribose 1,5-phosphomutase (R01057), EC 5.4.2.2
   alpha-D-Ribose 1-phosphate ⇌ 2 H+, proton + D-Ribose 5-phosphate  (chloroplast)
   Genes: LOC125214301 or lcl_NC_062967.1_prot_XP_047971213.1_5424 or lcl_NC_062967.1_prot_XP_047971214.1_5425

11. IMP:NAD+ oxidoreductase (R01130), EC 1.1.1.205
   H2O, water + NAD+ + H+, proton + Inosine 5-Monophosphate ⇌ NADH + Xanthosine 5'-phosphate  (chloroplast)
   Note: Evidence and GPR from Uniprot or BRENDA

12. xanthosine-5'-phosphate:L-glutamine amido-ligase (AMP-forming) (R01231), EC 6.3.5.2
   H2O, water + Adenosine 5-triphosphate + Glutamine + Xanthosine 5'-phosphate → Diphosphate, Pyrophosphate + Adenosine 5-monophosphate + Glutamate + 2 H+, proton + GMP  (chloroplast)
   Genes: lcl_NC_062969.1_prot_XP_047944098.1_3562
   Note: Evidence and GPR from Uniprot or BRENDA

13. adenosine 5'-monophosphate phosphohydrolase (R00183), EC 3.1.3.5
   H2O, water + Adenosine 5-monophosphate → Orthophosphate + Adenosine  (chloroplast)
   Genes: lcl_NC_062970.1_prot_XP_047946022.1_867
   Note: Evidence and GPR from Uniprot or BRENDA

14. adenosine aminohydrolase (R01560), EC 3.5.4.4
   H2O, water + H+, proton + Adenosine → Ammonia + Inosine  (chloroplast)
   Genes: Potri.011G000100
   Note: Evidence and GPR from Uniprot or BRENDA

15. inosine:phosphate alpha-D-ribosyltransferase (R01863), EC 2.4.2.1
   Orthophosphate + 2 H+, proton + Inosine → alpha-D-Ribose 1-phosphate + Hypoxanthine  (chloroplast)
   Genes: Potri.001G272700 or Potri.015G038800 or Potri.006G095000 or Potri.005G239900 or Potri.003G126800 or Potri.012G047600 or Potri.001G464400 or Potri.002G167800 or Potri.016G107300 or Potri.009G040200 or Potri.001G104600 or Potri.003G125400 or Potri.016G109300 or Potri.001G272800 or Potri.001G106100 or Potri.011G162500 or Potri.016G033200 or Potri.001G246900 or Potri.009G067200 or Potri.014G094900 or Potri.002G021800 or Potri.009G067100 or Potri.006G035400
   Note: Evidence and GPR from Uniprot or BRENDA

16. adenosine:phosphate alpha-D-ribosyltransferase (R01561), EC 2.4.2.1
   Orthophosphate + 2 H+, proton + Adenosine ⇌ Adenine + alpha-D-Ribose 1-phosphate  (chloroplast)
   Genes: Potri.001G272700 or Potri.015G038800 or Potri.006G095000 or Potri.005G239900 or Potri.003G126800 or Potri.012G047600 or Potri.001G464400 or Potri.002G167800 or Potri.016G107300 or Potri.009G040200 or Potri.001G104600 or Potri.003G125400 or Potri.016G109300 or Potri.001G272800 or Potri.001G106100 or Potri.011G162500 or Potri.016G033200 or Potri.001G246900 or Potri.009G067200 or Potri.014G094900 or Potri.002G021800 or Potri.009G067100 or Potri.006G035400
   Note: Evidence and GPR from Uniprot or BRENDA

17. inosine ribohydrolase (R01770), EC 3.2.2.1, 3.2.2.2
   H2O, water + Inosine → D-Ribose + Hypoxanthine  (chloroplast)
   Genes: Potri.007G144600 or Potri.013G028500 or Potri.010G027000 or Potri.008G197400 or Potri.008G197500
   Note: Evidence and GPR from Uniprot or BRENDA

18. AMP aminohydrolase (R00181), EC 3.5.4.17, 3.5.4.6
   H2O, water + Adenosine 5-monophosphate + H+, proton → Ammonia + Inosine 5-Monophosphate  (chloroplast)
   Genes: Potri.006G102000 or Potri.016G119300 or Potri.010G034800
   Note: Evidence and GPR from Uniprot or BRENDA

19. IMP 1,2-hydrolase (decyclizing) (R01127), EC 3.5.4.10
   H2O, water + Inosine 5-Monophosphate ⇌ 5-Formamidoimidazole-4-carboxamide ribotide  (chloroplast)
   Genes: LOC125210713 or lcl_NC_062967.1_prot_XP_047966246.1_252 or lcl_NC_062967.1_prot_XP_047966247.1_253 or lcl_NC_062967.1_prot_XP_047966249.1_254

20. IMP_L-Aspartate ligase (IMPAL_h), EC 6.3.4.4
   Guanosine triphosphate + Aspartate + Inosine 5-Monophosphate → Orthophosphate + Guanosine diphosphate + 2 H+, proton + adenylo-succinate  (chloroplast)
   Genes: LOC125188392 or LOC125215190

21. (S)-ureidoglycolate amidohydrolase (decarboxylating) (R00469), EC 3.5.1.116
   H2O, water + 2 H+, proton + (S)-Ureidoglycolate → CO2, carbon dioxide + 2 Ammonia + Glyoxylate  (chloroplast)
   Genes: Potri.010G076100
   Note: Evidence and GPR from Uniprot or BRENDA

22. guanosine:phosphate alpha-D-ribosyltransferase (R02147), EC 2.4.2.1, 2.4.2.15
   Orthophosphate + 2 H+, proton + Guanosine → alpha-D-Ribose 1-phosphate + Guanine  (chloroplast)
   Genes: Potri.001G272700 or Potri.015G038800 or Potri.006G095000 or Potri.005G239900 or Potri.003G126800 or Potri.012G047600 or Potri.001G464400 or Potri.002G167800 or Potri.016G107300 or Potri.009G040200 or Potri.001G104600 or Potri.003G125400 or Potri.016G109300 or Potri.001G272800 or Potri.001G106100 or Potri.011G162500 or Potri.016G033200 or Potri.001G246900 or Potri.009G067200 or Potri.014G094900 or Potri.002G021800 or Potri.009G067100 or Potri.006G035400
   Note: Evidence and GPR from Uniprot or BRENDA

23. allantoate amidinohydrolase (decarboxylating) (R02423), EC 3.5.3.9
   H2O, water + H+, proton + Allantoate → CO2, carbon dioxide + Ammonia + (S)-Ureidoglycine  (chloroplast)
   Genes: Potri.001G160100
   Note: Evidence and GPR from Uniprot or BRENDA

24. ureidoglycine aminohydrolase; (R05554), EC 3.5.3.26
   H2O, water + H+, proton + (S)-Ureidoglycine → Ammonia + (S)-Ureidoglycolate  (chloroplast)
   Genes: Potri.001G150800 or Potri.003G083600
   Note: Evidence and GPR from Uniprot or BRENDA

25. ATP:guanosine 5'-phosphotransferase (R01228), EC 2.7.1.73
   Adenosine 5-triphosphate + H+, proton + Guanosine → Adenosine 5-diphosphate + GMP  (chloroplast)
   Note: Evidence and GPR from Uniprot or BRENDA

26. guanosine 5'-monophosphate phosphohydrolase (R01227), EC 3.1.3.5
   H2O, water + GMP → Orthophosphate + 2 H+, proton + Guanosine  (chloroplast)
   Genes: lcl_NC_062970.1_prot_XP_047946022.1_867
   Note: Evidence and GPR from Uniprot or BRENDA

27. N6-(1,2-dicarboxyethyl)AMP AMP-lyase (fumarate-forming) (R01083), EC 4.3.2.2
   adenylo-succinate → Adenosine 5-monophosphate + Fumarate  (chloroplast)

28. ATP:GDP phosphotransferase (R00330), EC 2.7.4.6
   Adenosine 5-triphosphate + Guanosine diphosphate → Adenosine 5-diphosphate + Guanosine triphosphate  (chloroplast)
   Genes: LOC125211145 or LOC125216662

29. ATP:GTP 3'-diphosphotransferase (R00429), EC 2.7.6.5
   Adenosine 5-triphosphate + Guanosine triphosphate → Adenosine 5-monophosphate + Guanosine 3'-diphosphate 5'-triphosphate  (chloroplast)
   Genes: LOC125203149
   Note: Imported from aragem model, gpr from Uniprot

30. inosine 5'-monophosphate phosphohydrolase (R01126), EC 3.1.3.5, 3.1.3.99
   H2O, water + Inosine 5-Monophosphate → Orthophosphate + Inosine  (chloroplast)
   Genes: lcl_NC_062970.1_prot_XP_047946022.1_867
   Note: Evidence and GPR from Uniprot or BRENDA

31. 5-phosphoribosylamine:diphosphate phospho-alpha-D-ribosyltransferase (glutamate-amidating) (R01072), EC 2.4.2.14
   Diphosphate, Pyrophosphate + Glutamate + 5-phospho-beta-D-ribosylaminium ⇌ H2O, water + Glutamine + 5-Phosphoribosyl 1-pyrophosphate  (chloroplast)
   Genes: LOC125186706 or LOC125211559 or lcl_NC_062967.1_prot_XP_047967371.1_5120 or lcl_NC_062969.1_prot_XP_047939092.1_1877

32. ATP pyrophosphohydrolase (R00087)
   H2O, water + Adenosine 5-triphosphate → Diphosphate, Pyrophosphate + Adenosine 5-monophosphate + H+, proton  (chloroplast)

33. P1,P3-bis(5'-adenosyl)-triphosphate adenylohydrolase (R00187), EC 3.6.1.29
   H2O, water + P1,P3-Bis(5'-adenosyl) triphosphate → Adenosine 5-diphosphate + Adenosine 5-monophosphate + 2 H+, proton  (chloroplast)
   Genes: LOC125209499
   Note: Evidence and GPR from Uniprot or BRENDA

34. xanthosine 5'-phosphate phosphohydrolase (R02719), EC 3.1.3.5
   H2O, water + Xanthosine 5'-phosphate → Orthophosphate + 2 H+, proton + Xanthosine  (chloroplast)
   Genes: lcl_NC_062970.1_prot_XP_047946022.1_867
   Note: Evidence and GPR from Uniprot or BRENDA

35. (S)-allantoin amidohydrolase (R02425), EC 3.5.2.5
   H2O, water + (S)-Allantoin → Allantoate  (chloroplast)
   Genes: Potri.004G041800 or Potri.011G051100
   Note: Evidence and GPR from Uniprot or BRENDA

36. allantoate amidinohydrolase (R02422), EC 3.5.3.4
   H2O, water + Allantoate → Urea + (S)-Ureidoglycolate  (chloroplast)
   Note: Evidence and GPR from Uniprot or BRENDA

37. xanthosine-5'-phosphate:ammonia ligase (AMP-forming) (R01230), EC 6.3.5.2
   Adenosine 5-triphosphate + Ammonia + Xanthosine 5'-phosphate → Diphosphate, Pyrophosphate + Adenosine 5-monophosphate + 2 H+, proton + GMP  (chloroplast)
   Note: Evidence and GPR from Uniprot or BRENDA

38. ATP:dADP phosphotransferase (R01137), EC 2.7.4.6
   Adenosine 5-triphosphate + dADP → Adenosine 5-diphosphate + dATP  (chloroplast)
   Genes: LOC125211145 or LOC125216662

39. formate:N1-(5-phospho-beta-D-ribosyl)glycinamide ligase (ADP-forming) (R06974), EC 6.3.1.21
   Adenosine 5-triphosphate + Formate + 5-phosphoribosylglycineamide → Adenosine 5-diphosphate + Orthophosphate + H+, proton + 5-phosphoribosyl-formylglycinamide  (chloroplast)
   Note: Evidence and GPR from Uniprot or BRENDA

Genes: LOC125218268, LOC125211145, LOC125216662, LOC125186706, LOC125211559, lcl_NC_062967.1_prot_XP_047967371.1_5120, lcl_NC_062969.1_prot_XP_047939092.1_1877, LOC125210713, lcl_NC_062967.1_prot_XP_047966246.1_252, lcl_NC_062967.1_prot_XP_047966247.1_253, lcl_NC_062967.1_prot_XP_047966249.1_254, LOC125208971, LOC125188392, LOC125215190, LOC125203149, LOC125214301, lcl_NC_062967.1_prot_XP_047971213.1_5424, lcl_NC_062967.1_prot_XP_047971214.1_5425, lcl_NC_062970.1_prot_XP_047946022.1_867, LOC125209499, lcl_NC_062969.1_prot_XP_047944098.1_3562, Potri.011G000100, Potri.010G076100, Potri.004G041800, Potri.011G051100, Potri.001G272700, Potri.015G038800, Potri.006G095000, Potri.005G239900, Potri.003G126800, Potri.012G047600, Potri.001G464400, Potri.002G167800, Potri.016G107300, Potri.009G040200, Potri.001G104600, Potri.003G125400, Potri.016G109300, Potri.001G272800, Potri.001G106100, Potri.011G162500, Potri.016G033200, Potri.001G246900, Potri.009G067200, Potri.014G094900, Potri.002G021800, Potri.009G067100, Potri.006G035400, Potri.001G160100, Potri.006G102000, Potri.016G119300, Potri.010G034800, Potri.001G150800, Potri.003G083600, Potri.007G144600, Potri.013G028500, Potri.010G027000, Potri.008G197400, Potri.008G197500